pinoresinol degradation in Stanieria cyanosphaera
Subsystem of Stanieria-Cyanosphaera (paromita98/RECONSTRUCTION-OF-GENOME-SCALE-METABOLIC-MODEL), a genome-scale metabolic model of Stanieria cyanosphaera. It holds 5 reactions and 3 genes.

- H+ + NADH + Maleylacetate → NAD + 3-Oxoadipate in the cytosol. 3-oxoadipate:NAD+ oxidoreductase (EC 1.3.1.32), encoded by NC_019748_1_2866264_2867790 or NC_019748_1_561529_562899.
- H+ + NADPH + Maleylacetate → NADP + 3-Oxoadipate in the cytosol. 3-oxoadipate:NADP+ oxidoreductase (EC 1.3.1.32), encoded by NC_019748_1_2866264_2867790 or NC_019748_1_561529_562899.
- H2O + NAD + Vanillin → 2 H+ + NADH + Vanillate in the cytosol. vanillin:NAD oxidoreductase (EC 1.2.1.67), encoded by NC_019748_1_2866411_2867820.
- H2O + NAD + Protocatechualdehyde ⇌ H+ + NADH + Protocatechuate in the cytosol. Vanillin: NAD oxidoreductase (34dhbald) (EC 1.2.1.67), encoded by NC_019748_1_2866411_2867820.
- H+ + NADH + 5-Methylmaleylacetate → NAD + 2-Methyl-3-oxoadipate in the cytosol. maleylacetate reductase (EC 1.3.1.32), encoded by NC_019748_1_2866264_2867790 or NC_019748_1_561529_562899.